Gut microbiome atlas model msp_0601c, a genome-scale metabolic model of Anaerofustis stercorihominis (metagenomic species pangenome msp_0601c): subsystems with one or two reactions
The model file names no subsystems; reactions are grouped by the subsystem or pathway that their identifiers have in BiGG, VMH, KEGG or MetaCyc, so a group may be only a fragment of its pathway.

(aminomethyl)phosphonate degradation
1. Pyrophosphate phosphohydrolase (rxn00001), EC 3.6.1.1
   H2O + PPi → 2 Phosphate + 2 H+  (cytosol)

pyruvate fermentation to acetate and lactate I
1. pyruvate:NAD+ 2-oxidoreductase (CoA-acetylating) (rxn00154), EC 1.2.4.1, 1.8.1.4, 2.3.1.12, 1.2.1.51
   NAD + CoA + Pyruvate → NADH + CO2 + Acetyl-CoA  (cytosol)

Taurine and hypotaurine metabolism
1. Acetyl-CoA:orthophosphate acetyltransferase (rxn00173), EC 2.3.1.8
   Phosphate + Acetyl-CoA + H+ ⇌ CoA + Acetylphosphate  (cytosol)
2. ATP:acetate phosphotransferase (rxn00225), EC 2.7.2.1, 2.7.2.15
   ADP + Acetylphosphate → ATP + Acetate + H+  (cytosol)

Streptomycin biosynthesis
1. ATP:D-glucose 6-phosphotransferase (rxn00216), EC 2.7.1.1, 2.7.1.2
   ATP + D-Glucose → ADP + D-glucose-6-phosphate  (cytosol)
2. 1D-myo-Inositol 3-phosphate phosphahydrolase (rxn00883), EC 3.1.3.25
   H2O + Inositol 3-phosphate → Phosphate + H+ + L-Inositol  (cytosol)

D-Alanine metabolism
1. L-Alanine racemase (rxn00283), EC 5.1.1.1
   L-Alanine ⇌ D-Alanine  (cytosol)
2. D-AlanineD-Alanine ligase (ADP-forming) (rxn00851), EC 6.3.2.4
   ATP + 2 D-Alanine → ADP + Phosphate + H+ + Ala-Ala  (cytosol)

S-methyl-5-thio-alpha-D-ribose 1-phosphate degradation II
1. O-Acetyl-L-homoserine acetate-lyase (adding methanethiol) (rxn00453), EC 2.5.1.49, 4.2.99.10
   MTTL + O-Acetyl-L-homoserine → Acetate + L-Methionine + H+  (cytosol)

beta-alanine biosynthesis II
1. Propanoate:CoA ligase (AMP-forming) (rxn00674), EC 6.2.1.17, 6.2.1.1
   ATP + CoA + H+ + Propionate → PPi + AMP + Propionyl-CoA  (cytosol)

glycerol degradation V
1. Phosphoenolpyruvate:glycerone phosphotransferase (rxn00745), EC 2.7.1.121
   Phosphoenolpyruvate + Glycerone → Pyruvate + Glycerone-phosphate  (cytosol)

Fatty acid elongation
1. Acetyl-CoA:acetyl-CoA C-acetyltransferase (rxn00874), EC 2.3.1.9, 2.3.1.16
   CoA + 3-Oxohexanoyl-CoA → Acetyl-CoA + Butyryl-CoA  (cytosol)

Synthesis and degradation of ketone bodies
1. (S)-3-Hydroxy-3-methylglutaryl-CoA acetoacetate-lyase (rxn00991), EC 4.1.3.4
   HMG-CoA ⇌ Acetyl-CoA + Acetoacetate  (cytosol)

superpathway of (Kdo)2-lipid A biosynthesis
1. D-Arabinose-5-phosphate ketol-isomerase (rxn01117), EC 5.3.1.13
   D-Arabinose5-phosphate ⇌ D-Ribulose5-phosphate  (cytosol)

succinoglycan biosynthesis
1. UDP galactose:undecaprenyl-phosphate galactose phosphotransferase (rxn01119), EC 2.7.8.6
   UDP-galactose + Undecaprenylphosphate ⇌ UMP + alpha-D-Galactosyl-diphosphoundecaprenol  (cytosol)

L-idonate degradation
1. D-Gluconate:NAD+ 5-oxidoreductase (rxn01276), EC 1.1.1.69
   NADH + H+ + 5-Dehydrogluconate → NAD + GLCN  (cytosol)
2. D-Gluconate:NADP+ 5-oxidoreductase (rxn01278), EC 1.1.1.69
   NADPH + H+ + 5-Dehydrogluconate → NADP + GLCN  (cytosol)

sedoheptulose bisphosphate bypass
1. ATP:Sedoheptulose 7-phosphate 1-phosphotransferase (rxn01343), EC 2.7.1.11
   ATP + Sedoheptulose7-phosphate → ADP + Sedoheptulose 1,7-bisphosphate  (cytosol)

L-lysine biosynthesis I
1. L-Aspartate-4-semialdehyde hydro-lyase (adding pyruvate and (rxn01644), EC 4.2.1.52
   Pyruvate + L-Aspartate4-semialdehyde → 2 H2O + H+ + Dihydrodipicolinate  (cytosol)

C5-Branched dibasic acid metabolism
1. Succinyl-CoA:citramalate CoA-transferase (rxn01734), EC 2.8.3.7
   Succinyl-CoA + Itaconate ⇌ Succinate + Itaconyl-CoA  (cytosol)

Cyanoamino acid metabolism
1. amygdalin beta-glucosidase (rxn02139), EC 3.2.1.117
   H2O + (R)-Amygdalin → D-Glucose + (R)-Prunasin  (cytosol)
2. (R)-Prunasin beta-D-glucohydrolase (rxn01860), EC 3.2.1.118
   H2O + (R)-Prunasin → D-Glucose + Mandelonitrile  (cytosol)

glycocholate metabolism (bacteria)
1. 3alpha,7alpha,12alpha-Trihydroxy-5beta-cholanate:NAD+ (rxn02012), EC 1.1.1.159
   NADH + H+ + 3alpha,12alpha-Dihydroxy-7-oxo-5beta-cholanate → NAD + Cholate  (cytosol)

phenylmercury acetate degradation
1. Hg:NADP+ oxidoreductase (rxn02021), EC 1.16.1.1
   NADP + Hg → NADPH + H+ + Hg2+  (cytosol)

Penicillin and cephalosporin biosynthesis
1. Cephalosporin-C acetylhdrolase (rxn02196), EC 3.1.1.41
   H2O + Cephalosporin C → Acetate + H+ + Deacetylcephalosporin C  (cytosol)
2. Penicillin hydrolase (rxn07099), EC 3.5.2.6
   H2O + Penam → H+ + Penicilloic acid  (cytosol)

superpathway of seleno-compound metabolism
1. O3-Acetyl-L-serine acetate-lyase (adding hydrogen sulfide) (rxn02571), EC 2.5.1.47
   O-Acetyl-L-serine + Selenide ⇌ Acetate + H+ + Selenocysteine  (cytosol)

D-Arginine and D-ornithine metabolism
1. D-threo-2,4-diaminopentanoate:NADP+ oxidoreductase(phosphorylating) (rxn02931), EC 1.2.1.12, 1.4.1.12
   H2O + NADP + 2,4-Diaminopentanoate ⇌ NADPH + NH3 + H+ + 2-Amino-4-oxopentanoate  (cytosol)

lactose degradation II
1. 3-Ketolactose galactohydrolase (rxn03273), EC 3.2.1.23
   H2O + 3-Ketolactose → beta-D-Glucose + 3-Keto-beta-D-galactose  (cytosol)

Tyrosine metabolism
1. 3,4-Dihydroxyphenylethyleneglycol:NAD+ oxidoreductase (rxn03333), EC 1.1.1.1
   NADH + H+ + 3,4-Dihydroxymandelaldehyde → NAD + 3,4-Dihydroxyphenylethyleneglycol  (cytosol)

Phenylpropanoid biosynthesis
1. beta-D-Glucosyl-2-coumarinate glucohydrolase (rxn03402), EC 3.2.1.21
   H2O + beta-D-Glucosyl-2-coumarinate → D-Glucose + 2-Coumarinate  (cytosol)
2. S-adenosyl-L-methionine:caffeoyl-CoA 3-O-methyltransferase (rxn04432), EC 2.1.1.104
   S-Adenosyl-L-methionine + 5-Hydroxyferuloyl-CoA ⇌ S-Adenosyl-homocysteine + H+ + Sinapoyl-CoA  (cytosol)

Dioxin degradation
1. 2-Hydroxy-6-oxo-(2'-aminophenyl)-hexa-2,4-dienoate benzoylhydrolase (rxn03666), EC 3.7.1.-
   H2O + 2-Hydroxy-6-oxo-(2'-aminophenyl)-hexa-2,4-dienoate → H+ + Anthranilate + Oxopent-4-enoate  (cytosol)

poly(ribitol phosphate) wall teichoic acid biosynthesis I (B. subtilis)
1. UDP-N-acetyl-D-mannosamine:N-acetyl-beta-D- (rxn03852), EC 2.4.1.187
   UDP-N-acetyl-D-mannosamine + Undecaprenyl diphospho N-acetyl-glucosamine ⇌ UDP + N-Acetyl-beta-D-mannosaminyl-1,4-N-acetyl-D- glucosaminyldiphosphoundecaprenol  (cytosol)

acetyl-CoA fermentation to butanoate II
1. (S)-3-Hydroxybutanoyl-CoA:NADP+ oxidoreductase (rxn03861), EC 1.1.1.157
   NADPH + H+ + Acetoacetyl-CoA → NADP + 3-Hydroxybutanoyl-CoA  (cytosol)

Butirosin and neomycin biosynthesis
1. FMNH2:NAD+ oxidoreductase (rxn03974), EC 1.5.1.29
   NADH + FMN + H+ → NAD + FMNH2  (cytosol)
2. FMNH2:NADP+ oxidoreductase (rxn03975), EC 1.5.1.29
   NADPH + FMN + H+ → NADP + FMNH2  (cytosol)

Limonene and pinene degradation
1. Aldehyde:NAD+ oxidoreductase (rxn04234), EC 1.2.1.3
   H2O + NAD + Perillaldehyde → NADH + 2 H+ + Perillic acid  (cytosol)

Biosynthesis of ansamycins
1. sedoheptulose-7-phosphate:D-glyceraldehyde-3-phosphate (rxn04443), EC 2.2.1.1
   ribose-5-phosphate + Aminofructose 6-phosphate → Sedoheptulose7-phosphate + Iminoerythrose 4-phosphate  (cytosol)

Naphthalene degradation
1. alcohol:NAD+ oxidoreductase (rxn04726), EC 1.1.1.1
   NADH + H+ + 1-Naphthaldehyde → NAD + 1-Naphthalenemethanol  (cytosol)
2. alcohol:NAD+ oxidoreductase (rxn04736), EC 1.1.1.1
   NADH + H+ + 2-Naphthaldehyde → NAD + (2-Naphthyl)methanol  (cytosol)

Metabolism of xenobiotics by cytochrome P450
1. 1,2-Dihydronaphthalene-1,2-diol dehydrogenase (rxn04822), EC 1.3.1.20
   NADP + 1,2-Dihydronaphthalene-1,2-diol → NADPH + H+ + 1,2-Naphthalenediol  (cytosol)

oxalate degradation II
1. formyl-CoA:oxalate CoA-transferase (rxn05044), EC 2.8.3.16
   Oxalate + Formyl-CoA ⇌ Formate + Oxalyl-CoA  (cytosol)

long-chain fatty acid activation
1. fatty-acid--CoA ligase (tetradecanoate) (rxn05736), EC 6.2.1.3
   ATP + CoA + H+ + Myristic acid → PPi + AMP + Myristoyl-CoA  (cytosol)

N-Glycan biosynthesis
1. GDPmannose:dolichyl-phosphate O-beta-D-mannosyltransferase (rxn05918), EC 2.4.1.83
   GDP-mannose + Dolichyl phosphate ⇌ GDP + Dolichyl phosphate D-mannose  (cytosol)

S-adenosyl-L-methionine cycle I
1. S-(5-deoxy-D-ribos-5-yl)-L-homocysteine homocysteine-lyase (rxn05958), EC 4.4.1.21
   S-Ribosylhomocysteine → Homocysteine + 4-5-dihydroxy-2-3-pentanedione  (cytosol)

Ether lipid metabolism
1. Acetyl-CoA:1-alkyl-sn-glycero-3-phosphate 2-O-acetyltransferase (rxn06664), EC 2.3.1.51
   Acyl-CoA + 1-Alkyl-sn-glycero-3-phosphate → CoA + 2-Acyl-1-alkyl-sn-glycero-3-phosphate  (cytosol)

Glycosphingolipid biosynthesis - ganglio series
1. N-Acetyl-D-galactosaminyl-(N-acetylneuraminyl)-D-galactosyl-D- (rxn06737), EC 3.2.1.52
   H2O + GM2 → N-Acetyl-D-chondrosamine + GM3  (cytosol)

UREA CYCLE
1. rxn07456, EC 6.3.5.5
   2 ATP + NH3 + H2CO3 → 2 ADP + Phosphate + H+ + Carbamoylphosphate  (cytosol)

vancomycin resistance I
1. D-Ala-D-Ala dipeptidase (rxn07466), EC 3.4.13.22, 3.4.17.14
   H2O + Ala-Ala ⇌ 2 D-Alanine  (cytosol)

Biosynthesis of unsaturated fatty acids
1. rxn07573, EC 1.1.1.-
   NADPH + H+ + 3-Oxostearoyl-CoA → NADP + 3-Hydroxystearoyl-CoA  (cytosol)

Lipoic acid metabolism
1. ATP:lipoate adenylyltransferase (rxn07584), EC 2.7.7.63
   ATP + H+ + Lipoate ⇌ PPi + Lipoyl-AMP  (cytosol)
2. rxn07585, EC 2.7.7.63
   Lipoyl-AMP + Apoprotein → AMP + H+ + Protein N6-(lipoyl)lysine  (cytosol)

superpathway of cytosolic glycolysis (plants), pyruvate dehydrogenase and TCA cycle
1. 2-Oxogluterate dehydrogenase (rxn08094), EC 1.2.4.2, 1.8.1.4, 2.3.1.61
   NAD + CoA + 2-Oxoglutarate → NADH + CO2 + Succinyl-CoA  (cytosol)

superpathway of fatty acid biosynthesis II (plant)
1. enoyl-[acyl-carrier-protein] reductase (NADH) (n-C16:0) (rxn08392), EC 1.3.1.9
   NADH + H+ + (2E)-Hexadecenoyl-[acp] → NAD + Palmitoyl-ACP  (cytosol)

superpathway of branched chain amino acid biosynthesis
1. ketol-acid reductoisomerase (2-Acetolactate) (rxn08764), EC 1.1.1.86
   NADPH + H+ + 2-Aceto-2-hydroxybutanoate → NADP + 2,3-Dihydroxy-3-methylvalerate  (cytosol)

spermine and spermidine degradation I
1. Spermidine acetyltransferase (rxn09264), EC 2.3.1.57
   Acetyl-CoA + Spermidine → CoA + H+ + N1-Acetylspermidine  (cytosol)

superpathway of phospholipid biosynthesis I (bacteria)
1. stearoyl-glycerol-3-phosphate O-acyltransferase (rxn10204), EC 2.3.1.15
   Glycerol-3-phosphate + strcoa → CoA + 1-octadecanoyl-sn-glycerol 3-phosphate  (cytosol)

Flavone and flavonol biosynthesis
1. beta-D-glucuronoside glucuronosohydrolase (rxn11513), EC 3.2.1.31
   H2O + Luteolin 7-O-[beta-D-glucuronosyl-(1->2)-beta-D-glucuronide]-4'-O-beta-D- glucuronide → Glucuronate + Luteolin 7-O-beta-D-diglucuronide  (cytosol)

sulfide oxidation III (persulfide dioxygenase)
1. S-sulfanylglutathione:oxygen oxidoreductase (rxn14050), EC 1.13.11.18
   H2O + O2 + S-Sulfanylglutathione → GSH + Sulfite  (cytosol)

ketogluconate metabolism
1. 2-dehydro-L-idonate:NADP+ 5-oxidoreductase (rxn14063), EC 1.1.1.274
   NADP + L-Sorbosonate ⇌ NADPH + H+ + 2,5-diketo-D-gluconate  (cytosol)

ATP biosynthesis
1. ATP synthase (four protons for one ATP) (periplasm) (rxn08173), EC 3.6.3.14, 7.1.2.2
   ADP [cytosol] + Phosphate [cytosol] + 4 H+ [extracellularC] → H2O [cytosol] + ATP [cytosol] + 3 H+ [cytosol]

L-leucine degradation I
1. 4-Methyl-2-oxopentanoate:NAD+ oxidoreductase (rxn01207_1), EC 1.2.1.25
   ADP + Phosphate + Isovaleryl-CoA → ATP + CoA + Isovaleric acid  (cytosol)